658085.0 (lanl/friendlyNets): Propanoate metabolism
Organism: Lachnospiraceae bacterium 5_1_57FAA
6 reactions and 17 genes.
The model file names no subsystems; reactions are grouped by the subsystem or pathway that their identifiers have in BiGG, VMH, KEGG or MetaCyc, so a group may be only a fragment of its pathway.

1. (S)-methylmalonyl-CoA carboxy-lyase (propanoyl-CoA-forming), EC 4.1.1.41, 4.1.1.94, 7.2.4.3
   H+ + D-methylmalonyl-CoA => CO2 + Propionyl-CoA  (cytosol)
   Genes: EGN36826.1 or EGN36825.1 or EGN36829.1

2. propanoyl-CoA:formate C-propanoyltransferase, EC 2.3.1.-, 2.3.1.54
   CoA + 2-Oxobutyrate <=> Formate + Propionyl-CoA  (cytosol)
   Genes: EGN39720.1 or EGN39109.1 or EGN32701.1 or EGN36127.1

3. propanoyl-CoA:phosphate propanoyltransferase, EC 2.3.1.-, 2.3.1.222, 2.3.1.8
   Phosphate + Propionyl-CoA <=> Propionyl phosphate + CoA  (cytosol)
   Genes: EGN30365.1

4. glycerone-phosphate phosphate-lyase (methylglyoxal-forming), EC 4.2.3.3
   Glycerone-phosphate => 2-Oxopropanal + Phosphate  (cytosol)
   Genes: EGN36834.1 or EGN30293.1

5. aldose reductase (methylglyoxal), EC 1.1.1.-
   NADPH + H+ + 2-Oxopropanal <=> Acetol + NADP  (cytosol)
   Genes: EGN33974.1 or EGN34097.1

6. Propane-1,3-diol:NAD+ 1-oxidoreductase, EC 1.1.1.1, 1.1.1.202
   Propanal + NADH + H+ <=> Optal + NAD  (cytosol)
   Genes: EGN34059.1 or EGN30782.1 or EGN32527.1 or EGN32728.1 or EGN30786.1